Path2Models BMID000000141950: Primary bile acid biosynthesis
Organism: Campylobacter jejuni (strain RM1221)
1 reaction.
The model assigns no subsystems; reactions are grouped by the KEGG pathway of their KEGG reaction, so a group may be only a fragment of its pathway. Arrows are two-way because the pipeline did not curate directions.

reaction | equation | compartment | EC | gene rule | PMID
Glycocholate amidohydrolase | glycocholate + H2O ⇌ glycine + cholate | intracellular | 3.5.1.24 | - | -